A KEGG organism pathway
Organism: Sphingomonas melonis (Prokaryotes > Bacteria > Alphaproteobacteria > Sphingomonas)
Projected from a reference pathway through KEGG orthologs, so not all of it need apply to this organism.

Reaction sequence 1:
(1) Catechol => cis,cis-Muconate. Catechol + Oxygen <=> cis,cis-Muconate (R00817, EC 1.13.11.1). Catalysed by catechol 1,2-dioxygenase: BJP26_18635.
(2) cis,cis-Muconate <=> (S)-5-Oxo-2,5-dihydrofuran-2-acetate (R06989, EC 5.5.1.1). Catalysed by muconate cycloisomerase: BJP26_18625.
(3) (S)-5-Oxo-2,5-dihydrofuran-2-acetate <=> 2-Oxo-2,3-dihydrofuran-5-acetate (R06990, EC 5.3.3.4). Catalysed by muconolactone D-isomerase: BJP26_18630.
(4) 2-Oxo-2,3-dihydrofuran-5-acetate => 3-Oxoadipate. 2-Oxo-2,3-dihydrofuran-5-acetate + H2O <=> 3-Oxoadipate (R02991, EC 3.1.1.24). Catalysed by 3-oxoadipate enol-lactonase: BJP26_18655.

Further reactions:
2-Hydroxymuconate <=> gamma-Oxalocrotonate (R03966, EC 5.3.2.6). Catalysed by 4-oxalocrotonate tautomerase: BJP26_06300.
2-Hydroxy-2,4-pentadienoate => 4-Hydroxy-2-oxopentanoate. 2-Hydroxy-2,4-pentadienoate + H2O <=> 4-Hydroxy-2-oxopentanoate (R02601, EC 4.2.1.80). Catalysed by 2-keto-4-pentenoate hydratase: BJP26_13435.
2-Hydroxy-5-methyl-cis,cis-muconate <=> 2-Oxo-5-methyl-cis-muconate (R05389, EC 5.3.2.6). Catalysed by 4-oxalocrotonate tautomerase: BJP26_06300.
trans-Cinnamate => cis-3-(3-Carboxyethenyl)-3,5-cyclohexadiene-1,2-diol. trans-Cinnamate + Oxygen + NADH + H+ <=> cis-3-(3-Carboxyethenyl)-3,5-cyclohexadiene-1,2-diol + NAD+ (R06783, EC 1.14.12.19). Catalysed by 3-phenylpropionate/trans-cinnamate dioxygenase ferredoxin reductase component: BJP26_09355.
trans-3-Hydroxycinnamate => trans-2,3-Dihydroxycinnamate. trans-3-Hydroxycinnamate + Oxygen + NADH + H+ <=> trans-2,3-Dihydroxycinnamate + H2O + NAD+ (R06787, EC 1.14.13.127). Catalysed by 3-(3-hydroxy-phenyl)propionate hydroxylase: BJP26_14910.
4-Methylbenzyl alcohol => p-Tolualdehyde. 4-Methylbenzyl alcohol + NAD+ <=> p-Tolualdehyde + NADH + H+ (R05282, EC 1.1.1.90). Catalysed by aryl-alcohol dehydrogenase: BJP26_16315.
2-Methylbenzyl alcohol => 2-Methylbenzaldehyde. 2-Methylbenzyl alcohol + NAD+ <=> 2-Methylbenzaldehyde + NADH + H+ (R05348, EC 1.1.1.90). Catalysed by aryl-alcohol dehydrogenase: BJP26_16315.
3-Methylbenzyl alcohol => 3-Methylbenzaldehyde. 3-Methylbenzyl alcohol + NAD+ <=> 3-Methylbenzaldehyde + NADH + H+ (R05347, EC 1.1.1.90). Catalysed by aryl-alcohol dehydrogenase: BJP26_16315.
Benzyl alcohol => Benzaldehyde. Benzyl alcohol + NAD+ <=> Benzaldehyde + NADH + H+ (R01763, EC 1.1.1.90). Catalysed by aryl-alcohol dehydrogenase: BJP26_16315.
Benzene => Phenol. Benzene + Oxygen + NADH + H+ <=> Phenol + NAD+ + H2O (R10042, EC 1.14.13.244). Catalysed by phenol/toluene 2-monooxygenase (NADH) P3/A3: BJP26_18680; phenol/toluene 2-monooxygenase (NADH) P1/A1: BJP26_18670; phenol/toluene 2-monooxygenase (NADH) P2/A2: BJP26_18675; phenol/toluene 2-monooxygenase (NADH) P4/A4: BJP26_18685; phenol/toluene 2-monooxygenase (NADH) P5/A5: BJP26_18690.
Phenol => Catechol. Phenol + Oxygen + NADH + H+ <=> Catechol + NAD+ + H2O (R10043, EC 1.14.13.244). Catalysed by phenol/toluene 2-monooxygenase (NADH) P3/A3: BJP26_18680; phenol/toluene 2-monooxygenase (NADH) P1/A1: BJP26_18670; phenol/toluene 2-monooxygenase (NADH) P2/A2: BJP26_18675; phenol/toluene 2-monooxygenase (NADH) P4/A4: BJP26_18685; phenol/toluene 2-monooxygenase (NADH) P5/A5: BJP26_18690.
4-Methylcatechol => 3-Methyl-cis,cis-hexadienedioate. 4-Methylcatechol + Oxygen <=> 3-Methyl-cis,cis-hexadienedioate (R05299, EC 1.13.11.1). Catalysed by catechol 1,2-dioxygenase: BJP26_18635.
3-Methyl-cis,cis-hexadienedioate <=> 3-Methylmuconolactone (R09229, EC 5.5.1.1). Catalysed by muconate cycloisomerase: BJP26_18625.
Toluene => o-Cresol. Toluene + Oxygen + NADH + H+ <=> o-Cresol + NAD+ + H2O (R03560, EC 1.14.13.243). Catalysed by phenol/toluene 2-monooxygenase (NADH) P3/A3: BJP26_18680; phenol/toluene 2-monooxygenase (NADH) P1/A1: BJP26_18670; phenol/toluene 2-monooxygenase (NADH) P2/A2: BJP26_18675; phenol/toluene 2-monooxygenase (NADH) P4/A4: BJP26_18685; phenol/toluene 2-monooxygenase (NADH) P5/A5: BJP26_18690.
o-Cresol => 2,3-Dihydroxytoluene. o-Cresol + Oxygen + NADH + H+ <=> 2,3-Dihydroxytoluene + NAD+ + H2O (R03608, EC 1.14.13.243). Catalysed by phenol/toluene 2-monooxygenase (NADH) P3/A3: BJP26_18680; phenol/toluene 2-monooxygenase (NADH) P1/A1: BJP26_18670; phenol/toluene 2-monooxygenase (NADH) P2/A2: BJP26_18675; phenol/toluene 2-monooxygenase (NADH) P4/A4: BJP26_18685; phenol/toluene 2-monooxygenase (NADH) P5/A5: BJP26_18690.
epsilon-Caprolactone => 6-Hydroxyhexanoic acid. epsilon-Caprolactone + H2O <=> 6-Hydroxyhexanoic acid (R03751, EC 3.1.1.17). Catalysed by gluconolactonase: BJP26_05195.
3-(3-Hydroxyphenyl)propanoic acid => 3-(2,3-Dihydroxyphenyl)propanoate. 3-(3-Hydroxyphenyl)propanoic acid + Oxygen + NADH + H+ <=> 3-(2,3-Dihydroxyphenyl)propanoate + H2O + NAD+ (R06786, EC 1.14.13.127). Catalysed by 3-(3-hydroxy-phenyl)propionate hydroxylase: BJP26_14910.
Phenylpropanoate => cis-3-(Carboxy-ethyl)-3,5-cyclo-hexadiene-1,2-diol. Phenylpropanoate + Oxygen + NADH + H+ <=> cis-3-(Carboxy-ethyl)-3,5-cyclo-hexadiene-1,2-diol + NAD+ (R06782, EC 1.14.12.19). Catalysed by 3-phenylpropionate/trans-cinnamate dioxygenase ferredoxin reductase component: BJP26_09355.
1-Hydroxymethylnaphthalene => 1-Naphthaldehyde. 1-Hydroxymethylnaphthalene + NAD+ <=> 1-Naphthaldehyde + NADH + H+ (R06917, EC 1.1.1.1). Catalysed by S-(hydroxymethyl)glutathione dehydrogenase / alcohol dehydrogenase: BJP26_10335, BJP26_10675, BJP26_15335, BJP26_15425; alcohol dehydrogenase, propanol-preferring: BJP26_06990, BJP26_19200.
(2-Naphthyl)methanol => 2-Naphthaldehyde. (2-Naphthyl)methanol + NAD+ <=> 2-Naphthaldehyde + NADH + H+ (R06927, EC 1.1.1.1). Catalysed by S-(hydroxymethyl)glutathione dehydrogenase / alcohol dehydrogenase: BJP26_10335, BJP26_10675, BJP26_15335, BJP26_15425; alcohol dehydrogenase, propanol-preferring: BJP26_06990, BJP26_19200.

The pathway described above: Degradation of aromatic compounds - Sphingomonas melonis
KEGG pathway smy01220
Class: Pathway map

Microorganisms are known to be capable of degrading diverse chemical substances including man-made chemicals in the environment that are mostly aromatic compounds. This diagram illustrates combination patterns of reaction modules for biodegradation of aromatic compounds, consisting of three main types of ring dihydroxylation modules, followed by meta- or ortho-cleavage modules, together with an optional preprocessing module for converting methyl group to carboxyl group on the aromatic ring.

Modules complete in this genome:
Catechol ortho-cleavage, catechol => 3-oxoadipate (M00568)
